Gut microbiome atlas model msp_1052: beta-Alanine metabolism
Organism: Bacteroidales bacterium 52 46 (metagenomic species pangenome msp_1052)
3 reactions.
The model file names no subsystems; reactions are grouped by the subsystem or pathway that their identifiers have in BiGG, VMH, KEGG or MetaCyc, so a group may be only a fragment of its pathway.

- L-Aspartate + H+ => CO2 + beta-Alanine in the cytosol. L-Aspartate 1-carboxy-lyase (EC 4.1.1.11, 4.1.1.15), no gene assigned.
- ATP + beta-Alanine + Pantoate => PPi + AMP + PAN in the cytosol. (R)-Pantoate:beta-alanine ligase (AMP-forming) (EC 6.3.2.1), no gene assigned.
- Acrylyl-CoA + FADH2 => FAD + Propionyl-CoA in the cytosol. Propanoyl-CoA:(acceptor) 2,3-oxidoreductase (EC 1.3.99.3), no gene assigned.